One subsystem of Prokaryote_Universal (emmamglass/reconstructor), a genome-scale metabolic model of an organism or community that the file does not name: 6 reactions.
The model file names no subsystems; reactions are grouped by the subsystem or pathway that their identifiers have in BiGG, VMH, KEGG or MetaCyc, so a group may be only a fragment of its pathway.

1. Chlorophyll(Ide) B Reductase, EC 1.1.1.294
   7(1)-Hydroxychlorophyll a + NAD(P)+ ⇌ H+ + Chlorophyll b + NADH-P-OR-NOP  (cytosol)

2. Chlorophyll(Ide) B Reductase, EC 1.1.1.294
   7(1)-Hydroxychlorophyll a + NAD(P)+ ⇌ H+ + Chlorophyll b + NADH-P-OR-NOP  (cytosol)

3. 7-hydroxymethyl chlorophyll a reductase, EC 1.17.7.2
   2 H+ + 7(1)-Hydroxychlorophyll a + 2 Reduced-ferredoxins ⇌ H2O + Chlorophyll a + 2 Oxidized-ferredoxins  (cytosol)

4. 7-hydroxymethyl chlorophyll a reductase, EC 1.17.7.2
   2 H+ + 7(1)-Hydroxychlorophyll a + 2 Reduced-ferredoxins ⇌ H2O + Chlorophyll a + 2 Oxidized-ferredoxins  (cytosol)

5. 71-Hydroxychlorophyllide A Monooxygenase
   NADPH + O2 + 7-Hydroxychlorophyllide a ⇌ H2O + NADP + 71-dihydroxychlorophyllide a  (cytosol)

6. rxn44721_c
   H+ + 71-dihydroxychlorophyllide a ⇌ H2O + Chlorophyllide b  (cytosol)

Subsystem: chlorophyll cycle